One subsystem of Pichia pastoris genome-scale metabolic model (EricAntonGarcia/AlgorithmsRPP), a genome-scale metabolic model of Komagataella pastoris: 13 reactions and 15 genes.

1. methylglyoxal synthase, EC 4.2.3.3
   dihydroxyacetone phosphate -> phosphate + methylglyoxal  (cytosol)

2. lactoylglutathione lyase, EC 4.4.1.5
   reduced glutathione + methylglyoxal -> (r)-s-lactoylglutathione  (cytosol)
   Genes: PAS_chr4_0842

3. hydroxyacylglutathione hydrolase, EC 3.1.2.6
   H2O + (r)-s-lactoylglutathione -> h+ + reduced glutathione + d-lactate  (cytosol)
   Genes: PAS_chr3_0783

4. D-lactate dehydrogenase, cytosolic/mitochondrial, EC 1.1.2.3
   2 ferricytochrome c [mitochondria] + d-lactate [cytosol] -> 2 h+ [cytosol] + 2 ferrocytochrome c [mitochondria] + pyruvate [cytosol]
   Genes: PAS_chr4_0272 or PAS_chr4_0018 or PAS_chr4_0018 or PAS_chr3_1021 or PAS_chr3_0674

5. pyruvate carboxylase, EC 6.4.1.1
   ATP + pyruvate + bicarbonate -> h+ + phosphate + ADP + oxaloacetate  (cytosol)
   Genes: PAS_chr2-2_0024

6. phosphoenolpyruvate carboxykinase, EC 4.1.1.49
   ATP + oxaloacetate -> CO2 + ADP + phosphoenolpyruvate  (cytosol)
   Genes: PAS_FragB_0061

7. L-Lactaldehyde:NADP+ 1-oxidoreductase, EC 1.1.1.21
   h+ + Nicotinamide adenine dinucleotide phosphate - reduced + methylglyoxal -> Nicotinamide adenine dinucleotide phosphate + l-lactaldehyde  (cytosol)
   Genes: PAS_chr3_0744 or PAS_chr4_0336

8. malic enzyme (NADP), mitochondrial, EC 1.1.1.40
   Nicotinamide adenine dinucleotide phosphate + l-malate -> pyruvate + CO2 + Nicotinamide adenine dinucleotide phosphate - reduced  (mitochondria)
   Genes: PAS_chr3_0181

9. malate synthase, EC 2.3.3.9
   H2O + acetyl-coa + glyoxylate -> Coenzyme A + l-malate + h+  (peroxisome)
   Genes: PAS_chr4_0191

10. malic enzyme (NAD), mitochondrial, EC 1.1.1.38
   nad+ + l-malate -> pyruvate + CO2 + Nicotinamide adenine dinucleotide - reduced  (mitochondria)
   Genes: PAS_chr3_0181

11. ATP:acetate adenylyltransferase, EC 6.2.1.1
   ATP + acetate <-> diphosphate + acetyl adenylate  (cytosol)
   Genes: PAS_chr2-1_0767 or PAS_chr3_0403
   Note: Included by getKEGGModelFromOrganism (without HMMs) Closed in the default model.

12. acetyl adenylate:CoA acetyltransferase, EC 6.2.1.1
   Coenzyme A + acetyl adenylate <-> AMP + acetyl-coa  (cytosol)
   Genes: PAS_chr2-1_0767 or PAS_chr3_0403
   Note: Included by getKEGGModelFromOrganism (without HMMs) Closed in the default model.

13. malate synthase, EC 2.3.3.9
   H2O + acetyl-coa + glyoxylate -> h+ + Coenzyme A + l-malate  (cytosol)
   Genes: PAS_chr4_0191 or PAS_chr1-4_0459

Genes: PAS_chr3_0181, PAS_chr4_0842, PAS_chr3_0783, PAS_chr4_0191, PAS_chr1-4_0459, PAS_chr2-2_0024, PAS_FragB_0061, PAS_chr4_0272, PAS_chr4_0018, PAS_chr3_1021, PAS_chr3_0674, PAS_chr3_0744, PAS_chr4_0336, PAS_chr2-1_0767, PAS_chr3_0403

Subsystem: Pyruvate metabolism